EMBL GEMs Sinorhizobium fredii HH103: Propanoate metabolism
Organism: Sinorhizobium fredii HH103
3 reactions and 4 genes.
The model file names no subsystems; reactions are grouped by the subsystem or pathway that their identifiers have in BiGG, VMH, KEGG or MetaCyc, so a group may be only a fragment of its pathway.

reaction | equation | compartment | EC | gene rule | PMID
Acetyl-CoA synthase (propionate) | ATP + Coenzyme A + Propionate (n-C3:0) -> AMP + Propanoyl-CoA + Diphosphate | cytosol | 6.2.1.17 | WP_014327397.1 or WP_014330358.1 or WP_015633507.1 | -
Propionyl-CoA carboxylase | ATP + Bicarbonate + Propanoyl-CoA -> ADP + H+ + (S)-Methylmalonyl-CoA + Phosphate | cytosol | 6.4.1.3 | WP_014331266.1 | -
(S)-Methylmalonate semialdehyde:NAD+ oxidoreductase (CoA-propanoylating) | Coenzyme A + Nicotinamide adenine dinucleotide + (S)-Methylmalonate semialdehyde -> CO2 + Nicotinamide adenine dinucleotide - reduced + Propanoyl-CoA | cytosol | 1.2.1.27 | - | -